# De Novo Triacylglycerol Biosynthesis TG(22:1(13Z)/18:0/22:2(13Z,16Z)) (PW157646)

Organism: Bos taurus
Category: Metabolic
Propagated by homology from PW024321

## Description
A triglyceride (TG, triacylglycerol, TAG, or triacylglyceride) is an ester derived from glycerol and three fatty acids. Triglycerides are the main constituents of body fat in humans and other animals, as well as vegetable fat. They are also present in the blood to enable the bidirectional transference of adipose fat and blood glucose from the liver, and are a major component of human skin oils. (Wikipedia) De novo biosynthesis of triglycerides is also known as the phosphatidic acid pathway, and it is mainly associated with the liver and adipose tissue. All membrane-localized enzymes are coloured dark green in the image. First, dihydroxyacetone phosphate (or glycerone phosphate) from glycolysis is used by the cytosolic enzyme glycerol-3-phosphate dehydrogenase [NAD(+)] to synthesize sn-glycerol 3-phosphate. Second, the mitochondrial outer membrane enzyme glycerol-3-phosphate acyltransferase esterifies an acyl-group to the sn-1 position of sn-glycerol 3-phosphate to form 1-acyl-sn-glycerol 3-phosphate (lysophosphatidic acid or LPA). The next three steps are localized to the endoplasmic reticulum membrane. The enzyme 1-acyl-sn-glycerol-3-phosphate acyltransferase converts LPA into phosphatidic acid (1,2-diacyl-sn-glycerol 3-phosphate) by esterifying an acyl-group to the sn-2 position of the glycerol backbone. Next, magnesium-dependent phosphatidate phosphatase catalyzes the conversion of phosphatidic acid into diacylglycerol. Last, the enzyme diacylglycerol O-acyltransferase synthesizes triacylglycerol from diacylglycerol and a fatty acyl-CoA.

## Reactions among these elements
1. Dihydroxyacetone phosphate + NADH => Glycerol 3-phosphate + NAD; enzyme: Glycerol-3-phosphate dehydrogenase [NAD(+)], cytoplasmic (GPD1)
2. Erucoyl-CoA + Glycerol 3-phosphate => Coenzyme A + LysoPA(22:1(13Z)/0:0); enzyme: Glycerol-3-phosphate acyltransferase (GNPAT)
3. LysoPA(22:1(13Z)/0:0) + Stearoyl-CoA => Coenzyme A + PA(22:1(13Z)/18:0); enzyme: 1-Acyl-sn-glycerol-3-phosphate acyltransferase
4. PA(22:1(13Z)/18:0) + Water => DG(22:1(13Z)/18:0/0:0) + Phosphate; enzyme: Phosphatidate phosphatase
5. DG(22:1(13Z)/18:0/0:0) + Docosadienoyl-CoA => TG(22:1(13Z)/18:0/22:2(13Z,16Z)) + Coenzyme A; enzyme: Diacylglycerol O-acyltransferase

## Proteins
Glycerol-3-phosphate dehydrogenase [NAD(+)], cytoplasmic (GPD1, Q5EA88)

## Metabolites
Coenzyme A; DG(22:1(13Z)/18:0/0:0); Dihydroxyacetone phosphate; Docosadienoyl-CoA; Erucoyl-CoA; Glycerol 3-phosphate; Hydrogen Ion; LysoPA(22:1(13Z)/0:0); NAD; NADH; PA(22:1(13Z)/18:0); Phosphate; Stearoyl-CoA; TG(22:1(13Z)/18:0/22:2(13Z,16Z)); Water